iCEL1314 (Mouse-GEM): Glycosylphosphatidylinositol(GPI)-anchor biosynthesis
Organism: an organism that the file does not name
3 reactions and 5 genes.

1. RC05916, EC 2.4.1.198
   UDP-N-acetyl-D-glucosamine + Phosphatidylinositol <-> H+ + UDP + N-Acetyl-D-glucosaminylphosphatidylinositol  (cytosol)
   Genes: F01G4.5 or T20D3.8 or piga-1

2. RC03482, EC 3.5.1.89
   H2O + N-Acetyl-D-glucosaminylphosphatidylinositol <-> Acetate + D-glucosaminylphosphatidylinositol  (cytosol)
   Genes: Y52B11C.1

3. DMN1006
   D-glucosaminylphosphatidylinositol ->  (cytosol)
   Genes: NA